Carnitine shuttle (mitochondrial) in Homo sapiens
Subsystem of HealthyGEM (ssbio/Alveolar-Macrophage), a genome-scale metabolic model of Homo sapiens. It holds 110 reactions and 6 genes.

reaction | equation | compartment | EC | gene rule | PMID
MAR00161 | CoA + O-butanoylcarnitine ⇌ butyryl-CoA + L-carnitine | mitochondria | 2.3.1.7 | CRAT or CPT2 | 12133002, 4475632, 5810070
MAR00160 | L-carnitine [cytosol] + O-butanoylcarnitine [mitochondria] ⇌ L-carnitine [mitochondria] + O-butanoylcarnitine [cytosol] | several | - | SLC25A20 | 14598172, 18406340, 6361812, 8132483, 1735445, 1988962, 2351134, 2355017, 7892212
MAR00162 | L-carnitine [mitochondria] + L-octanoylcarnitine [cytosol] ⇌ L-carnitine [cytosol] + L-octanoylcarnitine [mitochondria] | several | - | SLC25A20 | 14598172, 18406340, 6361812, 8132483, 1735445, 1988962, 2351134, 2355017, 7892212
MAR02596 | L-carnitine [cytosol] + O-propanoylcarnitine [mitochondria] ⇌ L-carnitine [mitochondria] + O-propanoylcarnitine [cytosol] | several | - | SLC25A20 | 14598172, 18406340, 6361812, 8132483, 1735445, 1988962, 2351134, 2355017, 7892212
MAR00163: Octanoyl-CoA:L-carnitine O-octanoyltransferase | CoA + L-octanoylcarnitine ⇌ L-carnitine + octanoyl-CoA | mitochondria | 2.3.1.137 | CROT | 1735445, 1988962, 2355017, 6361812, 7892212
MAR02592 | L-carnitine [mitochondria] + O-acetylcarnitine [cytosol] → L-carnitine [cytosol] + O-acetylcarnitine [mitochondria] | several | - | SLC25A20 | 14598172, 18406340, 6361812, 8132483, 1735445, 1988962, 2351134, 2355017, 7892212
MAR02603 | dodecanoylcarnitine [mitochondria] + L-carnitine [cytosol] ⇌ dodecanoylcarnitine [cytosol] + L-carnitine [mitochondria] | several | - | SLC22A1 or SLC25A20 or SLC22A4 | -
MAR02593: Acetyl-CoA:carnitine O-acetyltransferase | CoA + O-acetylcarnitine ⇌ acetyl-CoA + L-carnitine | mitochondria | 2.3.1.7 | CRAT or CPT2 | 14598172, 2351134, 6361812, 8132483
MAR02598 | CoA + O-propanoylcarnitine ⇌ L-carnitine + propanoyl-CoA | mitochondria | 2.3.1.7 | CRAT or CPT2 | 12133002, 4475632, 5810070
MAR02600 | L-carnitine [mitochondria] + malonyl-carnitine [cytosol] → L-carnitine [cytosol] + malonyl-carnitine [mitochondria] | several | - | SLC22A1 or SLC25A20 or SLC22A4 | 14598172, 18406340, 6361812, 8132483, 1735445, 1988962, 2351134, 2355017, 7892212
MAR02606 | L-carnitine [cytosol] + tridecanoylcarnitine [mitochondria] ⇌ L-carnitine [mitochondria] + tridecanoylcarnitine [cytosol] | several | - | SLC22A1 or SLC25A20 or SLC22A4 | -
MAR02601: palmitoyl-CoA:L-carnitine O-palmitoyltransferase | CoA + malonyl-carnitine ⇌ L-carnitine + malonyl-CoA | mitochondria | 2.3.1.7 | CRAT or CPT2 | 1735445, 1988962, 2355017, 6361812, 7892212
MAR02604 | CoA + dodecanoylcarnitine ⇌ lauroyl-CoA + L-carnitine | mitochondria | 2.3.1.7 | CRAT or CPT2 | -
MAR02607 | CoA + tridecanoylcarnitine ⇌ L-carnitine + tridecanoyl-CoA | mitochondria | 2.3.1.7 | CRAT or CPT2 | -
MAR02609 | L-carnitine [cytosol] + tetradecanoylcarnitine [mitochondria] ⇌ L-carnitine [mitochondria] + tetradecanoylcarnitine [cytosol] | several | - | SLC22A1 or SLC25A20 or SLC22A4 | -
MAR02610 | CoA + tetradecanoylcarnitine ⇌ L-carnitine + myristoyl-CoA | mitochondria | 2.3.1.7 | CRAT or CPT2 | -
MAR02612 | L-carnitine [cytosol] + tetradecenoylcarnitine(5) [mitochondria] ⇌ L-carnitine [mitochondria] + tetradecenoylcarnitine(5) [cytosol] | several | - | SLC22A1 or SLC25A20 or SLC22A4 | -
MAR02613 | (9E)-tetradecenoyl-CoA + L-carnitine ⇌ CoA + tetradecenoylcarnitine(5) | mitochondria | 2.3.1.7 | CRAT or CPT2 | -
MAR02616 | L-carnitine [cytosol] + tetradecenoylcarnitine(7) [mitochondria] ⇌ L-carnitine [mitochondria] + tetradecenoylcarnitine(7) [cytosol] | several | - | SLC22A1 or SLC25A20 or SLC22A4 | -
MAR02618 | (7Z)-tetradecenoyl-CoA + L-carnitine ⇌ CoA + tetradecenoylcarnitine(7) | mitochondria | 2.3.1.7 | CRAT or CPT2 | -
MAR02621 | L-carnitine [cytosol] + tetradecenoylcarnitine(9) [mitochondria] ⇌ L-carnitine [mitochondria] + tetradecenoylcarnitine(9) [cytosol] | several | - | SLC22A1 or SLC25A20 or SLC22A4 | -
MAR02622 | 5-tetradecenoyl-CoA + L-carnitine ⇌ CoA + tetradecenoylcarnitine(9) | mitochondria | 2.3.1.7 | CRAT or CPT2 | -
MAR02624 | L-carnitine [cytosol] + pentadecanoylcarnitine [mitochondria] ⇌ L-carnitine [mitochondria] + pentadecanoylcarnitine [cytosol] | several | - | SLC22A1 or SLC25A20 or SLC22A4 | -
MAR02625 | CoA + pentadecanoylcarnitine ⇌ L-carnitine + pentadecanoyl-CoA | mitochondria | 2.3.1.7 | CRAT or CPT2 | -
MAR02629 | L-carnitine [cytosol] + L-palmitoylcarnitine [mitochondria] ⇌ L-carnitine [mitochondria] + L-palmitoylcarnitine [cytosol] | several | - | SLC22A1 or SLC25A20 or SLC22A4 | 14598172, 18406340, 6361812, 8132483, 1735445, 1988962, 2351134, 2355017, 7892212, 9399886
MAR02630: palmitoyl-CoA:L-carnitine O-palmitoyltransferase | CoA + L-palmitoylcarnitine ⇌ L-carnitine + palmitoyl-CoA | mitochondria | 2.3.1.7 | CRAT or CPT2 | 1735445, 1988962, 2355017, 6361812, 7892212, 7711730
MAR02634 | hexadecenoylcarnitine(9) [mitochondria] + L-carnitine [cytosol] ⇌ hexadecenoylcarnitine(9) [cytosol] + L-carnitine [mitochondria] | several | - | SLC22A1 or SLC25A20 or SLC22A4 | -
MAR02635 | 7-hexadecenoyl-CoA + L-carnitine ⇌ CoA + hexadecenoylcarnitine(9) | mitochondria | 2.3.1.7 | CRAT or CPT2 | -
MAR02638 | L-carnitine [cytosol] + palmitoleoyl-carnitine [mitochondria] ⇌ L-carnitine [mitochondria] + palmitoleoyl-carnitine [cytosol] | several | - | SLC22A1 or SLC25A20 or SLC22A4 | 14598172, 18406340, 6361812, 8132483, 1735445, 1988962, 2351134, 2355017, 7892212
MAR02640: palmitoyl-CoA:L-carnitine O-palmitoyltransferase | CoA + palmitoleoyl-carnitine ⇌ L-carnitine + palmitoleoyl-CoA | mitochondria | 2.3.1.7 | CRAT or CPT2 | 1735445, 1988962, 2355017, 6361812, 7892212
MAR02644 | heptadecanoylcarnitine [mitochondria] + L-carnitine [cytosol] ⇌ heptadecanoylcarnitine [cytosol] + L-carnitine [mitochondria] | several | - | SLC22A1 or SLC25A20 or SLC22A4 | -
MAR02646 | CoA + heptadecanoylcarnitine ⇌ heptadecanoyl-CoA + L-carnitine | mitochondria | 2.3.1.7 | CRAT or CPT2 | -
MAR02649 | heptadecenoylcarnitine(7) [mitochondria] + L-carnitine [cytosol] ⇌ heptadecenoylcarnitine(7) [cytosol] + L-carnitine [mitochondria] | several | - | SLC22A1 or SLC25A20 or SLC22A4 | -
MAR02650 | (10Z)-heptadecenoyl-CoA + L-carnitine ⇌ CoA + heptadecenoylcarnitine(7) | mitochondria | 2.3.1.7 | CRAT or CPT2 | -
MAR02652 | heptadecenoylcarnitine(8) [mitochondria] + L-carnitine [cytosol] ⇌ heptadecenoylcarnitine(8) [cytosol] + L-carnitine [mitochondria] | several | - | SLC22A1 or SLC25A20 or SLC22A4 | -
MAR02653 | 9-heptadecenoyl-CoA + L-carnitine ⇌ CoA + heptadecenoylcarnitine(8) | mitochondria | 2.3.1.7 | CRAT or CPT2 | -
MAR02655 | L-carnitine [cytosol] + stearoylcarnitine [mitochondria] ⇌ L-carnitine [mitochondria] + stearoylcarnitine [cytosol] | several | - | SLC22A1 or SLC25A20 or SLC22A4 | -
MAR02656 | CoA + stearoylcarnitine ⇌ L-carnitine + stearoyl-CoA | mitochondria | 2.3.1.7 | CRAT or CPT2 | -
MAR02658 | L-carnitine [cytosol] + octadecenoylcarnitine(5) [mitochondria] ⇌ L-carnitine [mitochondria] + octadecenoylcarnitine(5) [cytosol] | several | - | SLC22A1 or SLC25A20 or SLC22A4 | -
MAR02659 | (13Z)-octadecenoyl-CoA + L-carnitine ⇌ CoA + octadecenoylcarnitine(5) | mitochondria | 2.3.1.7 | CRAT or CPT2 | -
MAR02661 | L-carnitine [cytosol] + octadecenoylcarnitine(7) [mitochondria] ⇌ L-carnitine [mitochondria] + octadecenoylcarnitine(7) [cytosol] | several | - | SLC22A1 or SLC25A20 or SLC22A4 | -
MAR02662 | CoA + octadecenoylcarnitine(7) ⇌ cis-vaccenoyl-CoA + L-carnitine | mitochondria | 2.3.1.7 | CRAT or CPT2 | -
MAR02664 | L-carnitine [cytosol] + L-oleoylcarnitine [mitochondria] ⇌ L-carnitine [mitochondria] + L-oleoylcarnitine [cytosol] | several | - | SLC22A1 or SLC25A20 or SLC22A4 | 14598172, 18406340, 6361812, 8132483, 1735445, 1988962, 2351134, 2355017, 7892212
MAR02665 | CoA + L-oleoylcarnitine ⇌ L-carnitine + oleoyl-CoA | mitochondria | 2.3.1.7 | CRAT or CPT2 | 1735445, 1988962, 2355017, 6361812, 7892212
MAR02667 | (9E)-octadecenoylcarnitine [cytosol] + L-carnitine [mitochondria] ⇌ (9E)-octadecenoylcarnitine [mitochondria] + L-carnitine [cytosol] | several | - | SLC22A1 or SLC25A20 or SLC22A4 | -
MAR02668 | (9E)-octadecenoyl-CoA + L-carnitine ⇌ (9E)-octadecenoylcarnitine + CoA | mitochondria | 2.3.1.7 | CRAT or CPT2 | -
MAR02670 | L-carnitine [cytosol] + octadecenoylcarnitine(11) [mitochondria] ⇌ L-carnitine [mitochondria] + octadecenoylcarnitine(11) [cytosol] | several | - | SLC22A1 or SLC25A20 or SLC22A4 | -
MAR02671 | (7Z)-octadecenoyl-CoA + L-carnitine ⇌ CoA + octadecenoylcarnitine(11) | mitochondria | 2.3.1.7 | CRAT or CPT2 | -
MAR02673 | (6Z,9Z)-octadecadienoylcarnitine [cytosol] + L-carnitine [mitochondria] ⇌ (6Z,9Z)-octadecadienoylcarnitine [mitochondria] + L-carnitine [cytosol] | several | - | SLC22A1 or SLC25A20 or SLC22A4 | -
MAR02674 | (6Z,9Z)-octadecadienoyl-CoA + L-carnitine ⇌ (6Z,9Z)-octadecadienoylcarnitine + CoA | mitochondria | 2.3.1.7 | CRAT or CPT2 | -
MAR02676 | L-carnitine [cytosol] + nonadecanoylcarnitine [mitochondria] ⇌ L-carnitine [mitochondria] + nonadecanoylcarnitine [cytosol] | several | - | SLC22A1 or SLC25A20 or SLC22A4 | -
MAR02677 | CoA + nonadecanoylcarnitine ⇌ L-carnitine + nonadecanoyl-CoA | mitochondria | 2.3.1.7 | CRAT or CPT2 | -
MAR02679 | eicosanoylcarnitine [mitochondria] + L-carnitine [cytosol] ⇌ eicosanoylcarnitine [cytosol] + L-carnitine [mitochondria] | several | - | SLC22A1 or SLC25A20 or SLC22A4 | -
MAR02680 | CoA + eicosanoylcarnitine ⇌ eicosanoyl-CoA + L-carnitine | mitochondria | 2.3.1.7 | CRAT or CPT2 | -
MAR02682 | eicosenoylcarnitine(7) [mitochondria] + L-carnitine [cytosol] ⇌ eicosenoylcarnitine(7) [cytosol] + L-carnitine [mitochondria] | several | - | SLC22A1 or SLC25A20 or SLC22A4 | -
MAR02683 | (13Z)-eicosenoyl-CoA + L-carnitine ⇌ CoA + eicosenoylcarnitine(7) | mitochondria | 2.3.1.7 | CRAT or CPT2 | -
MAR02685 | eicosenoylcarnitine(9) [mitochondria] + L-carnitine [cytosol] ⇌ eicosenoylcarnitine(9) [cytosol] + L-carnitine [mitochondria] | several | - | SLC22A1 or SLC25A20 or SLC22A4 | -
MAR02686 | (11Z)-eicosenoyl-CoA + L-carnitine ⇌ CoA + eicosenoylcarnitine(9) | mitochondria | 2.3.1.7 | CRAT or CPT2 | -
MAR02688 | eicosenoylcarnitine(11) [mitochondria] + L-carnitine [cytosol] ⇌ eicosenoylcarnitine(11) [cytosol] + L-carnitine [mitochondria] | several | - | SLC22A1 or SLC25A20 or SLC22A4 | -
MAR02689 | 9-eicosenoyl-CoA + L-carnitine ⇌ CoA + eicosenoylcarnitine(11) | mitochondria | 2.3.1.7 | CRAT or CPT2 | -
MAR02691 | (8Z,11Z)-eicosadienoylcarnitine [cytosol] + L-carnitine [mitochondria] ⇌ (8Z,11Z)-eicosadienoylcarnitine [mitochondria] + L-carnitine [cytosol] | several | - | SLC22A1 or SLC25A20 or SLC22A4 | -
MAR02692 | (8Z,11Z)-eicosadienoyl-CoA + L-carnitine ⇌ (8Z,11Z)-eicosadienoylcarnitine + CoA | mitochondria | 2.3.1.7 | CRAT or CPT2 | -
MAR02695 | (5Z,8Z,11Z)-eicosatrienoylcarnitine [cytosol] + L-carnitine [mitochondria] ⇌ (5Z,8Z,11Z)-eicosatrienoylcarnitine [mitochondria] + L-carnitine [cytosol] | several | - | SLC22A1 or SLC25A20 or SLC22A4 | -
MAR02697 | (5Z,8Z,11Z)-eicosatrienoyl-CoA + L-carnitine ⇌ (5Z,8Z,11Z)-eicosatrienoylcarnitine + CoA | mitochondria | 2.3.1.7 | CRAT or CPT2 | -
MAR02700 | heneicosanoylcarnitine [mitochondria] + L-carnitine [cytosol] ⇌ heneicosanoylcarnitine [cytosol] + L-carnitine [mitochondria] | several | - | SLC22A1 or SLC25A20 or SLC22A4 | -
MAR02701 | CoA + heneicosanoylcarnitine ⇌ heneicosanoyl-CoA + L-carnitine | mitochondria | 2.3.1.7 | CRAT or CPT2 | -
MAR02703 | docosanoylcarnitine [mitochondria] + L-carnitine [cytosol] ⇌ docosanoylcarnitine [cytosol] + L-carnitine [mitochondria] | several | - | SLC22A1 or SLC25A20 or SLC22A4 | -
MAR02704 | CoA + docosanoylcarnitine ⇌ docosanoyl-CoA + L-carnitine | mitochondria | 2.3.1.7 | CRAT or CPT2 | -
MAR02706 | docosenoylcarnitine [mitochondria] + L-carnitine [cytosol] ⇌ docosenoylcarnitine [cytosol] + L-carnitine [mitochondria] | several | - | SLC22A1 or SLC25A20 or SLC22A4 | -
MAR02707 | (13Z)-docosenoyl-CoA + L-carnitine ⇌ CoA + docosenoylcarnitine | mitochondria | 2.3.1.7 | CRAT or CPT2 | -
MAR02709 | docosenoylcarnitine(11) [mitochondria] + L-carnitine [cytosol] ⇌ docosenoylcarnitine(11) [cytosol] + L-carnitine [mitochondria] | several | - | SLC22A1 or SLC25A20 or SLC22A4 | -
MAR02710 | (11Z)-docosenoyl-CoA + L-carnitine ⇌ CoA + docosenoylcarnitine(11) | mitochondria | 2.3.1.7 | CRAT or CPT2 | -
MAR02712 | L-carnitine [cytosol] + octadecatrienoylcarnitine [mitochondria] ⇌ L-carnitine [mitochondria] + octadecatrienoylcarnitine [cytosol] | several | - | SLC22A1 or SLC25A20 or SLC22A4 | -
MAR02713 | CoA + octadecatrienoylcarnitine ⇌ L-carnitine + linolenoyl-CoA | mitochondria | 2.3.1.7 | CRAT or CPT2 | -
MAR02715 | (6Z,9Z,12Z,15Z)-octadecatetraenoylcarnitine [cytosol] + L-carnitine [mitochondria] ⇌ (6Z,9Z,12Z,15Z)-octadecatetraenoylcarnitine [mitochondria] + L-carnitine [cytosol] | several | - | SLC22A1 or SLC25A20 or SLC22A4 | -
MAR02716 | (6Z,9Z,12Z,15Z)-octadecatetraenoyl-CoA + L-carnitine ⇌ (6Z,9Z,12Z,15Z)-octadecatetraenoylcarnitine + CoA | mitochondria | 2.3.1.7 | CRAT or CPT2 | -
MAR02718 | (8Z,11Z,14Z,17Z)-eicosatetraenoylcarnitine [cytosol] + L-carnitine [mitochondria] ⇌ (8Z,11Z,14Z,17Z)-eicosatetraenoylcarnitine [mitochondria] + L-carnitine [cytosol] | several | - | SLC22A1 or SLC25A20 or SLC22A4 | -
MAR02719 | (8Z,11Z,14Z,17Z)-eicosatetraenoyl-CoA + L-carnitine ⇌ (8Z,11Z,14Z,17Z)-eicosatetraenoylcarnitine + CoA | mitochondria | 2.3.1.7 | CRAT or CPT2 | -
MAR02722 | (5Z,8Z,11Z,14Z,17Z)-eicosapentaenoylcarnitine [cytosol] + L-carnitine [mitochondria] ⇌ (5Z,8Z,11Z,14Z,17Z)-eicosapentaenoylcarnitine [mitochondria] + L-carnitine [cytosol] | several | - | SLC22A1 or SLC25A20 or SLC22A4 | -
MAR02724 | (5Z,8Z,11Z,14Z,17Z)-eicosapentaenoyl-CoA + L-carnitine ⇌ (5Z,8Z,11Z,14Z,17Z)-eicosapentaenoylcarnitine + CoA | mitochondria | 2.3.1.7 | CRAT or CPT2 | -
MAR02727 | (7Z,10Z,13Z,16Z,19Z)-docosapentaenoylcarnitine [cytosol] + L-carnitine [mitochondria] ⇌ (7Z,10Z,13Z,16Z,19Z)-docosapentaenoylcarnitine [mitochondria] + L-carnitine [cytosol] | several | - | SLC22A1 or SLC25A20 or SLC22A4 | -
MAR02729 | (7Z,10Z,13Z,16Z,19Z)-docosapentaenoyl-CoA + L-carnitine ⇌ (7Z,10Z,13Z,16Z,19Z)-docosapentaenoylcarnitine + CoA | mitochondria | 2.3.1.7 | CRAT or CPT2 | -
MAR02731 | docosahexaenoylcarnitine [mitochondria] + L-carnitine [cytosol] ⇌ docosahexaenoylcarnitine [cytosol] + L-carnitine [mitochondria] | several | - | SLC22A1 or SLC25A20 or SLC22A4 | -
MAR02732 | (4Z,7Z,10Z,13Z,16Z,19Z)-docosahexaenoyl-CoA + L-carnitine ⇌ CoA + docosahexaenoylcarnitine | mitochondria | 2.3.1.7 | CRAT or CPT2 | -
MAR02734 | (11Z,14Z,17Z)-eicosatrienoylcarnitine [cytosol] + L-carnitine [mitochondria] ⇌ (11Z,14Z,17Z)-eicosatrienoylcarnitine [mitochondria] + L-carnitine [cytosol] | several | - | SLC22A1 or SLC25A20 or SLC22A4 | -
MAR02735 | (11Z,14Z,17Z)-eicosatrienoyl-CoA + L-carnitine ⇌ (11Z,14Z,17Z)-eicosatrienoylcarnitine + CoA | mitochondria | 2.3.1.7 | CRAT or CPT2 | -
MAR02737 | 13,16,19-docosatrienoylcarnitine [cytosol] + L-carnitine [mitochondria] ⇌ 13,16,19-docosatrienoylcarnitine [mitochondria] + L-carnitine [cytosol] | several | - | SLC22A1 or SLC25A20 or SLC22A4 | -
MAR02738 | 13,16,19-docosatrienoyl-CoA + L-carnitine ⇌ 13,16,19-docosatrienoylcarnitine + CoA | mitochondria | 2.3.1.7 | CRAT or CPT2 | -
MAR02740 | 10,13,16,19-docosatetraenoylcarnitine [cytosol] + L-carnitine [mitochondria] ⇌ 10,13,16,19-docosatetraenoylcarnitine [mitochondria] + L-carnitine [cytosol] | several | - | SLC22A1 or SLC25A20 or SLC22A4 | -
MAR02741 | 10,13,16,19-docosatetraenoyl-CoA + L-carnitine ⇌ 10,13,16,19-docosatetraenoylcarnitine + CoA | mitochondria | 2.3.1.7 | CRAT or CPT2 | -
MAR02744 | L-carnitine [cytosol] + linoleic-carnitine [mitochondria] ⇌ L-carnitine [mitochondria] + linoleic-carnitine [cytosol] | several | - | SLC22A1 or SLC25A20 or SLC22A4 | -
MAR02748 | gamma-linolenoylcarnitine [mitochondria] + L-carnitine [cytosol] ⇌ gamma-linolenoylcarnitine [cytosol] + L-carnitine [mitochondria] | several | - | SLC22A1 or SLC25A20 or SLC22A4 | -
MAR02750 | CoA + gamma-linolenoylcarnitine ⇌ gamma-linolenoyl-CoA + L-carnitine | mitochondria | 2.3.1.7 | CRAT or CPT2 | -
MAR02753 | eicosatrienoylcarnitine [mitochondria] + L-carnitine [cytosol] ⇌ eicosatrienoylcarnitine [cytosol] + L-carnitine [mitochondria] | several | - | SLC22A1 or SLC25A20 or SLC22A4 | -
MAR02754 | CoA + eicosatrienoylcarnitine ⇌ dihomo-gamma-linolenoyl-CoA + L-carnitine | mitochondria | 2.3.1.7 | CRAT or CPT2 | -
MAR02757 | arachidonyl-carnitine [mitochondria] + L-carnitine [cytosol] ⇌ arachidonyl-carnitine [cytosol] + L-carnitine [mitochondria] | several | - | SLC22A1 or SLC25A20 or SLC22A4 | -
MAR02758: palmitoyl-CoA:L-carnitine O-palmitoyltransferase | arachidonyl-carnitine + CoA ⇌ arachidonyl-CoA + L-carnitine | mitochondria | 2.3.1.7 | CRAT or CPT2 | -
MAR02760 | L-carnitine [cytosol] + ocosatetraenoylcarnitine [mitochondria] ⇌ L-carnitine [mitochondria] + ocosatetraenoylcarnitine [cytosol] | several | - | SLC22A1 or SLC25A20 or SLC22A4 | -
MAR02761 | (7Z,10Z,13Z,16Z)-docosatetraenoyl-CoA + L-carnitine ⇌ CoA + ocosatetraenoylcarnitine | mitochondria | 2.3.1.7 | CRAT or CPT2 | -
MAR02764 | (4Z,7Z,10Z,13Z,16Z)-docosapentaenoylcarnitine [cytosol] + L-carnitine [mitochondria] ⇌ (4Z,7Z,10Z,13Z,16Z)-docosapentaenoylcarnitine [mitochondria] + L-carnitine [cytosol] | several | - | SLC22A1 or SLC25A20 or SLC22A4 | -
MAR02766 | (4Z,7Z,10Z,13Z,16Z)-docosapentaenoyl-CoA + L-carnitine ⇌ (4Z,7Z,10Z,13Z,16Z)-docosapentaenoylcarnitine + CoA | mitochondria | 2.3.1.7 | CRAT or CPT2 | -
MAR02769 | eicosadienoylcarnitine [mitochondria] + L-carnitine [cytosol] ⇌ eicosadienoylcarnitine [cytosol] + L-carnitine [mitochondria] | several | - | SLC22A1 or SLC25A20 or SLC22A4 | -
MAR02770 | (11Z,14Z)-eicosadienoyl-CoA + L-carnitine ⇌ CoA + eicosadienoylcarnitine | mitochondria | 2.3.1.7 | CRAT or CPT2 | -
MAR02772 | (13Z,16Z)-docosadienoylcarnitine [cytosol] + L-carnitine [mitochondria] ⇌ (13Z,16Z)-docosadienoylcarnitine [mitochondria] + L-carnitine [cytosol] | several | - | SLC22A1 or SLC25A20 or SLC22A4 | -
MAR02773 | (13Z,16Z)-docosadienoyl-CoA + L-carnitine ⇌ (13Z,16Z)-docosadienoylcarnitine + CoA + H+ | mitochondria | 2.3.1.7 | CRAT or CPT2 | -
MAR02775 | 10,13,16-docosatrienoylcarnitine [cytosol] + L-carnitine [mitochondria] ⇌ 10,13,16-docosatrienoylcarnitine [mitochondria] + L-carnitine [cytosol] | several | - | SLC22A1 or SLC25A20 or SLC22A4 | -
MAR02776 | 10,13,16-docosatrienoyl-CoA + L-carnitine ⇌ 10,13,16-docosatrienoylcarnitine + CoA | mitochondria | 2.3.1.7 | CRAT or CPT2 | -
MAR03520 | 4,8-dimethylnonanoylcarnitine [cytosol] + L-carnitine [mitochondria] ⇌ 4,8-dimethylnonanoylcarnitine [mitochondria] + L-carnitine [cytosol] | several | - | - | -
MAR03519 | 4(R),8-dimethyl-nonanoyl-CoA + L-carnitine ⇌ 4,8-dimethylnonanoylcarnitine + CoA | mitochondria | - | - | -
MAR02745 | CoA + linoleic-carnitine → L-carnitine + linoleoyl-CoA | mitochondria | 2.3.1.7 | CRAT or CPT2 | -

Genes: SLC25A20, CRAT, CPT2, CROT, SLC22A1, SLC22A4